One subsystem of model_iCHO2291 (LewisLabUCSD/iCHO3K), a genome-scale metabolic model of an organism or community that the file does not name: 22 reactions and 10 genes.

1. pantothenate kinase (mitochondrial), EC 2.7.1.33
   ATP(4-) + (R)-Pantothenate -> proton + ADP(3-) + D-4'-Phosphopantothenate  (mitochondrion)
   Genes: 100773397

2. phosphopantetheinyl transferase, EC 2.7.8.7
   Coenzyme A + ApoACP -> adenosine 3',5'-bismonophosphate(4-) + acyl carrier protein  (cytosol)
   Genes: 100754811

3. ATP:pantetheine 4'-phosphotransferase (mitochondrial), EC 2.7.1.33
   ATP(4-) + pantetheine -> proton + ADP(3-) + Pantetheine 4'-phosphate  (mitochondrion)
   Genes: 100773397

4. Phosphopantetheine adenylyltransferase (mitochondrial), EC 2.7.7.3
   proton + ATP(4-) + Pantetheine 4'-phosphate -> Diphosphate(3-) + Dephospho-CoA  (mitochondrion)
   Genes: 100757898

5. Dephospho-CoA kinase (mitochondrial), EC 2.7.1.24
   ATP(4-) + Dephospho-CoA -> proton + Coenzyme A + ADP(3-)  (mitochondrion)
   Genes: (100757898) or (100759055)

6. Phosphopantothenoylcysteine decarboxylase (mitochondrial), EC 4.1.1.36
   proton + N-((R)-4-Phosphopantothenoyl)-L-cysteine <-> CO2 + Pantetheine 4'-phosphate  (mitochondrion)
   Genes: 100766343

7. N-((R)-Pantothenoyl)-L-cysteine carboxy-lyase Pantothenate and CoA biosynthesis EC:4.1.1.30
   proton + N-[(R)-pantothenoyl]-L-cysteinate <-> CO2 + pantetheine  (cytosol)

8. Hydrolase Class ( RXN R02973), EC 3.5.1.92
   H2O + pantetheine -> Cysteaminium; 2-sulfanylethanaminium + (R)-Pantothenate  (cytosol)
   Genes: 100750608

9. Cysteamine oxygenase, EC 1.13.11.19
   O2 + Cysteaminium; 2-sulfanylethanaminium -> proton + Hypotaurine; 2-Aminoethanesulfinic acid  (cytosol)

10. Hypotaurine oxidase
   O2 + 2 Hypotaurine; 2-Aminoethanesulfinic acid -> 2 Taurine; 2-aminoethanesulfonic acid  (cytosol)

11. hypotaurine dehydrogenase, EC 1.8.1.3
   H2O + NAD(1-) + Hypotaurine; 2-Aminoethanesulfinic acid -> proton + NADH(2-) + Taurine; 2-aminoethanesulfonic acid  (cytosol)

12. pantothenate kinase, EC 2.7.1.33
   ATP(4-) + (R)-Pantothenate -> proton + ADP(3-) + D-4'-Phosphopantothenate  (cytosol)
   Genes: (100768771) or (100768798) or (100767141)

13. phosphopantothenate-cysteine ligase, EC 6.3.2.5
   ATP(4-) + L-cysteine + D-4'-Phosphopantothenate -> proton + AMP(2-) + Diphosphate(3-) + N-((R)-4-Phosphopantothenoyl)-L-cysteine  (cytosol)
   Genes: 100768962

14. phosphopantothenoylcysteine decarboxylase, EC 4.1.1.36
   proton + N-((R)-4-Phosphopantothenoyl)-L-cysteine -> CO2 + Pantetheine 4'-phosphate  (cytosol)
   Genes: 100766343

15. phosphatase (pan4p), EC 3.1.3.-
   H2O + Pantetheine 4'-phosphate -> hydrogenphosphate + pantetheine  (cytosol)

16. ATP:pantetheine 4'-phosphotransferase, EC 2.7.1.33
   ATP(4-) + pantetheine -> proton + ADP(3-) + Pantetheine 4'-phosphate  (cytosol)
   Genes: (100768771) or (100768798) or (100767141)

17. Phosphopantetheine adenylyltransferase (EC 2.7.7.3)
   ATP(4-) + proton + Pantetheine 4'-phosphate -> Diphosphate(3-) + Dephospho-CoA  (cytosol)
   Genes: 100757898

18. dephospho-CoA kinase, EC 2.7.1.24
   ATP(4-) + Dephospho-CoA -> proton + ADP(3-) + Coenzyme A  (cytosol)
   Genes: 100757898

19. Dephospho-CoA nucleotidohydrolase Pantothenate and CoA biosynthesis EC:3.6.1.9
   H2O + Dephospho-CoA -> 2 proton + AMP(2-) + Pantetheine 4'-phosphate  (cytosol)

20. Phosphopantothenate-cysteine ligase, EC 6.3.2.5
   L-cysteine + CTP + D-4'-Phosphopantothenate -> proton + Diphosphate(3-) + CMP + N-((R)-4-Phosphopantothenoyl)-L-cysteine  (cytosol)

21. ATP:pantothenate 4-phosphotransferase, EC 2.7.1.33
   ATP(4-) + N-[(R)-pantothenoyl]-L-cysteinate -> proton + ADP(3-) + N-((R)-4-Phosphopantothenoyl)-L-cysteine  (cytosol)

22. ATP:pantothenate 4-phosphotransferase, EC 2.7.1.33
   ATP(4-) + N-[(R)-pantothenoyl]-L-cysteinate -> proton + ADP(3-) + N-((R)-4-Phosphopantothenoyl)-L-cysteine  (mitochondrion)

Subsystem: COA METABOLISM